A KEGG organism pathway
Organism: Helicobacter pylori F57 (Prokaryotes > Bacteria > Campylobacterota > Helicobacter)
The steps and any description are KEGG's general ones. This genome's genes are matched to them by orthology.

## Reactions
  3-Oxohexanoyl-CoA <=> Butanoyl-CoA + Acetyl-CoA. Acetyl-CoA + Butanoyl-CoA <=> CoA + 3-Oxohexanoyl-CoA (R01177, EC 2.3.1.9). Catalysed by acetyl-CoA C-acetyltransferase: thl (HPF57_0715).
  Acetoacetyl-CoA <=> Acetyl-CoA. 2 Acetyl-CoA <=> CoA + Acetoacetyl-CoA (R00238, EC 2.3.1.9). Catalysed by acetyl-CoA C-acetyltransferase: thl.

Name of this pathway: Fatty acid degradation - Helicobacter pylori F57
KEGG pathway hex00071
Class: Metabolism > Lipid metabolism
